Carotenoid biosynthesis in Anaerolinea thermophila (strain DSM 14523 / JCM 11388 / NBRC 100420 / UNI-1)
Subsystem of Path2Models BMID000000140949, a genome-scale metabolic model of Anaerolinea thermophila (strain DSM 14523 / JCM 11388 / NBRC 100420 / UNI-1). It holds 14 reactions and 6 genes.
The model assigns no subsystems; reactions are grouped by the KEGG pathway of their KEGG reaction, so a group may be only a fragment of its pathway. Arrows are two-way because the pipeline did not curate directions.

1. R07546
   1'-Hydroxy-gamma-carotene <=> 1'-Hydroxy-gamma-carotene glucoside  (intracellular)
   Genes: ANT_00800 or ANT_22880

2. R07544
   Hydroxychlorobactene <=> Hydroxychlorobactene glucoside  (intracellular)
   Genes: ANT_00800 or ANT_22880

3. carotenoid beta-end group lyase (decyclizing), EC 5.5.1.19
   all-trans-beta-carotene <=> gamma-carotene  (intracellular)
   Genes: ANT_14930

4. carotenoid beta-end group lyase (decyclizing), EC 5.5.1.19
   lycopene <=> gamma-carotene  (intracellular)
   Genes: ANT_14930

5. carotenoid beta-end group lyase (decyclizing), EC 5.5.1.-, 5.5.1.19
   delta-carotene <=> alpha-carotene  (intracellular)
   Genes: ANT_14930

6. Geranylgeranyl-diphosphate:geranylgeranyl-diphosphate geranylgeranyltransferase, EC 2.5.1.32, 2.5.1.99
   2 Geranylgeranyl diphosphate <=> diphosphate(3-) + (1R,2R,3R)-prephytoene diphosphate  (intracellular)
   Genes: ANT_13460 or MetaCyc_GH0F_1372_MONOMER

7. prephytoene diphosphate:geranylgeranyl-diphosphate geranylgeranyltransferase, EC 2.5.1.32
   diphosphate(3-) + 15-cis-phytoene <=> (1R,2R,3R)-prephytoene diphosphate  (intracellular)
   Genes: ANT_13460 or MetaCyc_GH0F_1372_MONOMER

8. prephytoene diphosphate:geranylgeranyl-diphosphate geranylgeranyltransferase, EC 2.5.1.32, 2.5.1.99
   diphosphate(3-) + all-trans-phytoene <=> (1R,2R,3R)-prephytoene diphosphate  (intracellular)
   Genes: ANT_13460

9. carotenoid beta-end group lyase (decyclizing), EC 5.5.1.19
   beta-zeacarotene <=> 7,8-Dihydro-beta-carotene  (intracellular)
   Genes: ANT_14930

10. carotenoid beta-end group lyase (decyclizing), EC 5.5.1.-, 5.5.1.19
   neurosporene <=> beta-zeacarotene  (intracellular)
   Genes: ANT_14930

11. 15-cis-phytoene:acceptor oxidoreductase, EC 1.3.99.-, 1.3.99.28, 1.3.99.29, 1.3.99.30, 1.3.99.31
   15-cis-phytoene + an oxidized electron acceptor <=> all-trans-phytofluene + AH2  (intracellular)
   Genes: ANT_13470

12. 15-cis-phytoene:acceptor oxidoreductase, EC 1.3.5.5, 1.3.99.-, 1.3.99.28, 1.3.99.29, 1.3.99.30, 1.3.99.31
   all-trans-zeta-carotene + AH2 <=> all-trans-phytofluene + an oxidized electron acceptor  (intracellular)
   Genes: ANT_13470

13. Neurosporene, hydrogen-donor:oxygen oxidoreductase, EC 1.3.5.6, 1.3.99.26, 1.3.99.30, 1.3.99.31
   2 H2O + lycopene + an oxidized electron acceptor <=> AH2 + dioxygen + neurosporene  (intracellular)
   Genes: ANT_13470

14. zeta-Carotene, hydrogen-donor:oxygen oxidoreductase, EC 1.3.5.6, 1.3.99.26, 1.3.99.28, 1.3.99.30, 1.3.99.31
   2 H2O + an oxidized electron acceptor + neurosporene <=> all-trans-zeta-carotene + AH2 + dioxygen  (intracellular)
   Genes: ANT_13470